AGORA2 Staphylococcus aureus subsp aureus VH60: Histidine metabolism
Organism: Staphylococcus aureus subsp aureus VH60
17 reactions and 17 genes.

1. ATP phosphoribosyltransferase, EC 2.4.2.17
   ATP + 5-Phospho-alpha-D-ribose 1-diphosphate -> Diphosphate + 1-(5-Phosphoribosyl)-ATP  (cytosol)
   Genes: 1226740.3.1398_1.peg or 1226740.3.1399_2.peg
   MetaNetX MNXR68424

2. phosphoribosyl-ATP pyrophosphatase, EC 3.6.1.31
   H2O + 1-(5-Phosphoribosyl)-ATP -> H+ + Diphosphate + 1-(5-Phosphoribosyl)-AMP  (cytosol)
   Genes: 1226740.3.1391_5_4.peg
   MetaNetX MNXR4426

3. phosphoribosyl-AMP cyclohydrolase, EC 3.5.4.19
   H2O + 1-(5-Phosphoribosyl)-AMP -> 1-(5-Phosphoribosyl)-5-[(5-phosphoribosylamino)methylideneamino]imidazole-4-carboxamide  (cytosol)
   Genes: 1226740.3.1391_5_4.peg
   MetaNetX MNXR4424

4. 1-(5-phosphoribosyl)-5-[(5-phosphoribosylamino)methylideneamino)imidazole-4-carboxamide isomerase, EC 5.3.1.16
   1-(5-Phosphoribosyl)-5-[(5-phosphoribosylamino)methylideneamino]imidazole-4-carboxamide <-> 5-[(5-phospho-1-deoxyribulos-1-ylamino)methylideneamino]-1-(5-phosphoribosyl)imidazole-4-carboxamide  (cytosol)
   Genes: 1226740.3.1393_6.peg
   MetaNetX MNXR4439

5. Imidazole-glycerol-3-phosphate synthase, EC 2.4.2.-
   L-glutamine + 5-[(5-phospho-1-deoxyribulos-1-ylamino)methylideneamino]-1-(5-phosphoribosyl)imidazole-4-carboxamide -> 5-Amino-1-(5-Phospho-D-ribosyl)imidazole-4-carboxamide + D-erythro-1-(Imidazol-4-yl)glycerol 3-phosphate + L-glutamate + H+  (cytosol)
   Genes: 1226740.3.1394_7.peg
   MetaNetX MNXR31741

6. imidazoleglycerol-phosphate dehydratase, EC 4.2.1.19
   D-erythro-1-(Imidazol-4-yl)glycerol 3-phosphate -> H2O + 3-(Imidazol-4-yl)-2-oxopropyl phosphate  (cytosol)
   Genes: 1226740.3.1395_8.peg
   MetaNetX MNXR3090

7. Histidinol-phosphate aminotransferase (EC 2.6.1.9)
   2-Oxoglutarate + L-Histidinol phosphate <-> L-glutamate + 3-(Imidazol-4-yl)-2-oxopropyl phosphate  (cytosol)
   Genes: B705_RS0101140 and B705_RS0107715
   MetaNetX MNXR31722

8. histidinol-phosphatase, EC 3.1.3.15
   H2O + L-Histidinol phosphate -> L-Histidinol + phosphate  (cytosol)
   MetaNetX MNXR2969

9. histidinol dehydrogenase, EC 1.1.1.23
   H2O + L-Histidinol + 2 NAD+ -> 3 H+ + L-histidine + 2 NADH  (cytosol)
   Genes: 1226740.3.1397_15.peg
   MetaNetX MNXR2968

10. Histidase, EC 4.3.1.3
   L-histidine -> Ammonium + Urocanate  (cytosol)
   Genes: B705_RS0107895
   MetaNetX MNXR83116

11. Urocanase, EC 4.2.1.49
   H2O + Urocanate -> 4-Imidazolone-5-propanoate  (cytosol)
   Genes: B705_RS0103100
   KEGG R02914; MetaNetX MNXR105150

12. Imidazolonepropionase, EC 3.5.2.7
   4-Imidazolone-5-propanoate + H2O -> N-Formimidoyl-L-glutamate + H+  (cytosol)
   Genes: B705_RS0103095
   Rhea 23663; KEGG R02288; MetaNetX MNXR100896

13. formimidoylglutamase, EC 3.5.3.8
   N-Formimidoyl-L-glutamate + H2O + H+ -> Formamide + L-glutamate  (cytosol)
   Genes: B705_RS0106110
   MetaNetX MNXR33152

14. L-histidinol:NAD+ oxidoreductase
   L-Histidinol + NAD+ <-> H+ + L-Histidinal + NADH  (cytosol)
   Genes: B705_RS0107720
   MetaNetX MNXR58251

15. L-histidinal:NAD+ oxidoreductase
   H2O + L-Histidinal + NAD+ -> 2 H+ + L-histidine + NADH  (cytosol)
   Genes: B705_RS0107720
   MetaNetX MNXR59227

16. Imidazole Acetaldeyde Dehydrogenase, EC 1.2.1.3
   H2O + imidazole-4-acetaldehyde + NAD+ -> 2 H+ + imidazol-4-ylacetate + NADH  (cytosol)
   Genes: B705_RS0103430 or B705_RS0106975
   Rhea 31062; KEGG R04065; MetaNetX MNXR95745

17. iad[c] amidohydrolase, EC 3.5.1.4
   H2O + Indole-3-acetamide -> indole-3-acetate + Ammonium  (cytosol)
   Genes: B705_RS0107190
   MetaNetX MNXR81679

Genes: 1226740.3.1398_1.peg, 1226740.3.1399_2.peg, B705_RS0106110, B705_RS0107895, 1226740.3.1397_15.peg, B705_RS0107720, B705_RS0101140, B705_RS0107715, 1226740.3.1394_7.peg, 1226740.3.1395_8.peg, B705_RS0103430, B705_RS0106975, B705_RS0107190, B705_RS0103095, 1226740.3.1391_5_4.peg, 1226740.3.1393_6.peg, B705_RS0103100